Path2Models BMID000000140945: Aflatoxin biosynthesis
Organism: Streptococcus pyogenes M1 GAS
1 reaction and 4 genes.
The model assigns no subsystems; reactions are grouped by the KEGG pathway of their KEGG reaction, so a group may be only a fragment of its pathway. Arrows are two-way because the pipeline did not curate directions.

1. Acetyl-CoA:carbon-dioxide ligase (ADP-forming), EC 6.4.1.2
   H(+) + malonyl-CoA(5-) + ADP + phosphate <=> acetyl-CoA(4-) + ATP + bicarbonate  (intracellular)
   Genes: SPy_1743 or SPy_1744 or SPy_1745 or SPy_1747

Genes: SPy_1743, SPy_1744, SPy_1745, SPy_1747